# Carbon metabolism - Contarinia nasturtii (swede midge)
KEGG pathway cns01200
Organism: Contarinia nasturtii (swede midge) (Eukaryotes > Animals > Insects > Diptera)
Derived from the reference map by orthology, which does not show that the pathway is active here.
Class: Pathway map

Pentose phosphate pathway (Pentose phosphate cycle) (module M00004, complete in this genome)
Step 1: beta-D-Glucose 6-phosphate => D-Glucono-1,5-lactone 6-phosphate. beta-D-Glucose 6-phosphate + NADP+ <=> D-Glucono-1,5-lactone 6-phosphate + NADPH + H+ (R02736, EC 1.1.1.363, 1.1.1.49). Catalysed by glucose-6-phosphate 1-dehydrogenase: Zw (116343774), 116349629. Alternatively: beta-D-Glucose 6-phosphate + NAD+ <=> D-Glucono-1,5-lactone 6-phosphate + NADH + H+ (R10907, EC 1.1.1.363). Catalysed by glucose-6-phosphate 1-dehydrogenase: Zw, 116349629.
Step 2: D-Glucono-1,5-lactone 6-phosphate => 6-Phospho-D-gluconate. D-Glucono-1,5-lactone 6-phosphate + H2O <=> 6-Phospho-D-gluconate (R02035, EC 3.1.1.31). Catalysed by 6-phosphogluconolactonase: 116347719.
Step 3: 6-Phospho-D-gluconate => D-Ribulose 5-phosphate. 6-Phospho-D-gluconate + NADP+ <=> D-Ribulose 5-phosphate + CO2 + NADPH + H+ (R01528, EC 1.1.1.44). Catalysed by 6-phosphogluconate dehydrogenase: Pgd (116339869). Alternatively: 6-Phospho-D-gluconate + NAD+ <=> D-Ribulose 5-phosphate + CO2 + NADH + H+ (R10221, EC 1.1.1.343). Catalysed by 6-phosphogluconate dehydrogenase: Pgd.
Step 4: D-Ribulose 5-phosphate <=> D-Xylulose 5-phosphate (R01529, EC 5.1.3.1). Catalysed by ribulose-phosphate 3-epimerase: Rpe (116345021).
Step 5: From the product of step 3: D-Ribulose 5-phosphate <=> D-Ribose 5-phosphate. D-Ribose 5-phosphate <=> D-Ribulose 5-phosphate (R01056, EC 5.3.1.6). Catalysed by ribose 5-phosphate isomerase A: Rpi (116344961).
Step 6: D-Ribose 5-phosphate + D-Xylulose 5-phosphate <=> Sedoheptulose 7-phosphate + D-Glyceraldehyde 3-phosphate. Sedoheptulose 7-phosphate + D-Glyceraldehyde 3-phosphate <=> D-Ribose 5-phosphate + D-Xylulose 5-phosphate (R01641, EC 2.2.1.1). Catalysed by transketolase: 116342851.
Step 7: Sedoheptulose 7-phosphate + D-Glyceraldehyde 3-phosphate <=> D-Erythrose 4-phosphate + D-Fructose 6-phosphate (R08575, EC 2.2.1.2). Catalysed by transaldolase: Taldo (116350579).
Step 8: D-Erythrose 4-phosphate + D-Xylulose 5-phosphate <=> D-Fructose 6-phosphate + D-Glyceraldehyde 3-phosphate. D-Fructose 6-phosphate + D-Glyceraldehyde 3-phosphate <=> D-Erythrose 4-phosphate + D-Xylulose 5-phosphate (R01067, EC 2.2.1.1). Catalysed by transketolase: 116342851.
Step 9: D-Fructose 6-phosphate <=> alpha-D-Glucose 6-phosphate. alpha-D-Glucose 6-phosphate <=> D-Fructose 6-phosphate (R13199, EC 5.3.1.9). Catalysed by glucose-6-phosphate isomerase: Pgi (116342478).
Step 10: alpha-D-Glucose 6-phosphate <=> beta-D-Glucose 6-phosphate (R02739, EC 5.3.1.9). Catalysed by glucose-6-phosphate isomerase: Pgi.

Malonate semialdehyde pathway, propanoyl-CoA => acetyl-CoA (module M00013, complete in this genome)
Step 1: Propanoyl-CoA => Propenoyl-CoA. Electron-transferring flavoprotein + Propanoyl-CoA <=> Reduced electron-transferring flavoprotein + Propenoyl-CoA (R04432, EC 1.3.8.1). Catalysed by butyryl-CoA dehydrogenase: 116346387, Arc42 (116349695). Alternatively: Propanoyl-CoA + Oxygen <=> Propenoyl-CoA + Hydrogen peroxide (R12356, EC 1.3.3.6). Catalysed by acyl-CoA oxidase: ACOX1 (116339341), Acox3 (116344027), 116344870.
Step 2: Propenoyl-CoA => 3-Hydroxypropionyl-CoA. 3-Hydroxypropionyl-CoA <=> Propenoyl-CoA + H2O (R03045, EC 4.2.1.17). Catalysed by enoyl-CoA hydratase: Echs1 (116352092).
Step 3: 3-Hydroxypropionyl-CoA => 3-Hydroxypropanoate. 3-Hydroxypropanoate + CoA <=> 3-Hydroxypropionyl-CoA + H2O (R03158, EC 3.1.2.4). Catalysed by 3-hydroxyisobutyryl-CoA hydrolase: Hibch (116341974), 116343272, 116343402.
Step 4: 3-Hydroxypropanoate => 3-Oxopropanoate. 3-Hydroxypropanoate + NAD+ <=> 3-Oxopropanoate + NADH + H+ (R01608, EC 1.1.1.59). Catalysed by 3-hydroxyisobutyrate/3-hydroxypropionate dehydrogenase: 116350839.
Step 5: 3-Oxopropanoate => Acetyl-CoA. 3-Oxopropanoate + CoA + NAD+ <=> Acetyl-CoA + CO2 + NADH + H+ (R00705, EC 1.2.1.18, 1.2.1.27). Catalysed by malonate-semialdehyde dehydrogenase (acetylating) / methylmalonate-semialdehyde dehydrogenase: 116339693. Alternatively: 3-Oxopropanoate + CoA + NADP+ <=> Acetyl-CoA + CO2 + NADPH + H+ (R00706, EC 1.2.1.18). Catalysed by malonate-semialdehyde dehydrogenase (acetylating) / methylmalonate-semialdehyde dehydrogenase: 116339693.

Citrate cycle, first carbon oxidation, oxaloacetate => 2-oxoglutarate (module M00010, complete in this genome)
Step 1: Oxaloacetate + Acetyl-CoA <=> Citrate. Citrate + CoA <=> Acetyl-CoA + H2O + Oxaloacetate (R00351, EC 2.3.3.1). Catalysed by citrate synthase: kdn (116350565).
Step 2: Citrate => Isocitrate. Citrate <=> cis-Aconitate + H2O (R01325, EC 4.2.1.3). Catalysed by aconitate hydratase: mAcon1 (116344745). Then: Isocitrate <=> cis-Aconitate + H2O (R01900, EC 4.2.1.3). Catalysed by aconitate hydratase: mAcon1. Alternatively: Citrate <=> Isocitrate (R01324, EC 4.2.1.3). Catalysed by aconitate hydratase: mAcon1.
Step 3: Isocitrate => 2-Oxoglutarate. Isocitrate + NADP+ <=> Oxalosuccinate + NADPH + H+ (R01899, EC 1.1.1.42). Catalysed by isocitrate dehydrogenase: 116338719, Idh (116339370). Then: Oxalosuccinate <=> 2-Oxoglutarate + CO2 (R00268, EC 1.1.1.42). Catalysed by isocitrate dehydrogenase: 116338719, Idh. Alternatively: Isocitrate + NADP+ <=> 2-Oxoglutarate + CO2 + NADPH + H+ (R00267, EC 1.1.1.42). Catalysed by isocitrate dehydrogenase: 116338719, Idh. Alternatively: Isocitrate + NAD+ <=> 2-Oxoglutarate + CO2 + NADH + H+ (R00709, EC 1.1.1.41). Catalysed by isocitrate dehydrogenase (NAD+): Idh3b (116336766), Idh3a (116342514), Idh3g (116344643).

Glycine cleavage system (module M00621, complete in this genome)
Step 1: Glycine + Lipoylprotein <=> [Protein]-S8-aminomethyldihydrolipoyllysine + CO2 (R03425, EC 1.4.4.2). Catalysed by glycine cleavage system P protein (glycine dehydrogenase): 116340737.
Step 2: [Protein]-S8-aminomethyldihydrolipoyllysine + Tetrahydrofolate <=> Dihydrolipoylprotein + 5,10-Methylenetetrahydrofolate + Ammonia (R04125, EC 2.1.2.10). Catalysed by glycine cleavage system T protein (aminomethyltransferase): 116346700.
Step 3: Dihydrolipoylprotein => Lipoylprotein. Dihydrolipoylprotein + NAD+ <=> Lipoylprotein + NADH + H+ (R03815, EC 1.8.1.4). Catalysed by dihydrolipoyl dehydrogenase: 116346543.
Step 4: From the substrate of step 2: Glycine + Tetrahydrofolate => Ammonia + 5,10-Methylenetetrahydrofolate. Glycine + Tetrahydrofolate + NAD+ <=> 5,10-Methylenetetrahydrofolate + Ammonia + CO2 + NADH + H+ (R01221, EC 1.4.1.27). Catalysed by glycine cleavage system P protein (glycine dehydrogenase): 116340737; dihydrolipoyl dehydrogenase: 116346543; glycine cleavage system T protein (aminomethyltransferase): 116346700; glycine cleavage system H protein: ppl (116345715).

Serine biosynthesis, glycerate-3P => serine (module M00020, complete in this genome)
Step 1: 3-Phospho-D-glycerate => 3-Phosphonooxypyruvate. 3-Phospho-D-glycerate + NAD+ <=> 3-Phosphonooxypyruvate + NADH + H+ (R01513, EC 1.1.1.95). Catalysed by D-3-phosphoglycerate dehydrogenase / 2-oxoglutarate reductase: 116341061.
Step 2: 3-Phosphonooxypyruvate => O-Phospho-L-serine. O-Phospho-L-serine + 2-Oxoglutarate <=> 3-Phosphonooxypyruvate + L-Glutamate (R04173, EC 2.6.1.52). Catalysed by phosphoserine aminotransferase: 116337793, 116351779.
Step 3: O-Phospho-L-serine => L-Serine. O-Phospho-L-serine + H2O <=> L-Serine + Orthophosphate (R00582, EC 3.1.3.3). Catalysed by phosphoserine phosphatase: 116337871, 116347049, 116350483, 116350488.

Reductive pentose phosphate cycle (Calvin cycle) (module M00165, partly present)
Step 1: CO2 + D-Ribulose 1,5-bisphosphate => 3-Phospho-D-glycerate. Reaction R00024. No gene is listed for this step.
Step 2: 3-Phospho-D-glycerate <=> 3-Phospho-D-glyceroyl phosphate. Reaction R01512. No gene is listed for this step.
Step 3: 3-Phospho-D-glyceroyl phosphate <=> D-Glyceraldehyde 3-phosphate. D-Glyceraldehyde 3-phosphate + Orthophosphate + NAD+ <=> 3-Phospho-D-glyceroyl phosphate + NADH + H+ (R01061, EC 1.2.1.12). Catalysed by glyceraldehyde 3-phosphate dehydrogenase (phosphorylating): 116340577.
Step 4: D-Glyceraldehyde 3-phosphate <=> Glycerone phosphate (R01015, EC 5.3.1.1). Catalysed by triosephosphate isomerase (TIM): Tpi (116347885).
Step 5: D-Glyceraldehyde 3-phosphate + Glycerone phosphate <=> D-Fructose 1,6-bisphosphate. D-Fructose 1,6-bisphosphate <=> Glycerone phosphate + D-Glyceraldehyde 3-phosphate (R01068, EC 4.1.2.13). Catalysed by fructose-bisphosphate aldolase, class I: Ald1 (116339632).
Step 6: D-Fructose 1,6-bisphosphate => D-Fructose 6-phosphate. D-Fructose 1,6-bisphosphate + H2O <=> D-Fructose 6-phosphate + Orthophosphate (R00762, EC 3.1.3.11). Catalysed by fructose-1,6-bisphosphatase I: fbp (116340925).
Step 7: D-Fructose 6-phosphate + D-Glyceraldehyde 3-phosphate <=> D-Erythrose 4-phosphate + D-Xylulose 5-phosphate. Reaction R01067 (116342851), as in step 8 of module M00004.
Step 8: D-Erythrose 4-phosphate + Glycerone phosphate => Sedoheptulose 1,7-bisphosphate. Sedoheptulose 1,7-bisphosphate <=> Glycerone phosphate + D-Erythrose 4-phosphate (R01829, EC 4.1.2.13). Catalysed by fructose-bisphosphate aldolase, class I: Ald1.
Step 9: From the product of step 7: D-Erythrose 4-phosphate + D-Fructose 6-phosphate <=> Sedoheptulose 7-phosphate + D-Glyceraldehyde 3-phosphate. Reaction R08575 (Taldo), as in step 7 of module M00004.
Step 10: From the product of step 8: Sedoheptulose 1,7-bisphosphate => Sedoheptulose 7-phosphate. Reaction R01845. No gene is listed for this step.
Step 11: Sedoheptulose 7-phosphate + D-Glyceraldehyde 3-phosphate <=> D-Ribose 5-phosphate + D-Xylulose 5-phosphate. Reaction R01641 (116342851), as in step 6 of module M00004.
Step 12: D-Ribose 5-phosphate <=> D-Ribulose 5-phosphate. Reaction R01056 (Rpi), as in step 5 of module M00004.
Step 13: From the product of step 11: D-Xylulose 5-phosphate <=> D-Ribulose 5-phosphate. Reaction R01529 (Rpe), as in step 4 of module M00004.
Step 14: D-Ribulose 5-phosphate => D-Ribulose 1,5-bisphosphate. Reaction R01523. No gene is listed for this step.

Glycolysis (Embden-Meyerhof pathway), glucose => pyruvate (module M00001, partly present)
Step 1: alpha-D-Glucose => alpha-D-Glucose 6-phosphate. ATP + alpha-D-Glucose <=> ADP + alpha-D-Glucose 6-phosphate (R01786, EC 2.7.1.1). Catalysed by hexokinase: 116337881, Hex-A (116346536).
Step 2: alpha-D-Glucose 6-phosphate <=> D-Fructose 6-phosphate. Reaction R13199 (Pgi), as in step 9 of module M00004.
Step 3: D-Fructose 6-phosphate => D-Fructose 1,6-bisphosphate. ATP + D-Fructose 6-phosphate <=> ADP + D-Fructose 1,6-bisphosphate (R00756, EC 2.7.1.11). Catalysed by 6-phosphofructokinase 1: Pfk (116352160).
Step 4: D-Fructose 1,6-bisphosphate <=> Glycerone phosphate + D-Glyceraldehyde 3-phosphate. Reaction R01068 (Ald1), as in step 5 of module M00165.
Step 5: Glycerone phosphate <=> D-Glyceraldehyde 3-phosphate. Reaction R01015 (Tpi), as in step 4 of module M00165.
Step 6: D-Glyceraldehyde 3-phosphate <=> 3-Phospho-D-glyceroyl phosphate. Reaction R01061 (116340577), as in step 3 of module M00165.
Step 7: 3-Phospho-D-glyceroyl phosphate <=> 3-Phospho-D-glycerate. Reaction R01512. No gene is listed for this step.
Step 8: 3-Phospho-D-glycerate <=> 2-Phospho-D-glycerate. 2-Phospho-D-glycerate <=> 3-Phospho-D-glycerate (R01518, EC 5.4.2.11). Catalysed by 2,3-bisphosphoglycerate-dependent phosphoglycerate mutase: 116346088.
Step 9: 2-Phospho-D-glycerate <=> Phosphoenolpyruvate. Reaction R00658. No gene is listed for this step.
Step 10: Phosphoenolpyruvate => Pyruvate. ATP + Pyruvate <=> ADP + Phosphoenolpyruvate (R00200, EC 2.7.1.40). Catalysed by pyruvate kinase: 116337792.

Citrate cycle (TCA cycle, Krebs cycle) (module M00009, partly present)
Step 1: Acetyl-CoA + Oxaloacetate <=> Citrate. Reaction R00351 (kdn), as in step 1 of module M00010.
Step 2: Citrate => Isocitrate. Reaction R01325 (mAcon1), as in step 2 of module M00010. Then: Reaction R01900 (mAcon1), as in step 2 of module M00010. Alternatively: Reaction R01324 (mAcon1), as in step 2 of module M00010.
Step 3: Isocitrate => 2-Oxoglutarate. Reaction R01899 (116338719, Idh), as in step 3 of module M00010. Then: Reaction R00268 (116338719, Idh), as in step 3 of module M00010. Alternatively: Reaction R00267 (116338719, Idh), as in step 3 of module M00010. Alternatively: Reaction R00709 (Idh3b, Idh3a, Idh3g), as in step 3 of module M00010.
Step 4: 2-Oxoglutarate + Enzyme N6-(lipoyl)lysine => [Dihydrolipoyllysine-residue succinyltransferase] S-succinyldihydrolipoyllysine. 2-Oxoglutarate + Thiamin diphosphate <=> 3-Carboxy-1-hydroxypropyl-ThPP + CO2 (R00621, EC 1.2.4.2). Catalysed by 2-oxoglutarate dehydrogenase E1 component: 116350934. Then: 3-Carboxy-1-hydroxypropyl-ThPP + Enzyme N6-(lipoyl)lysine <=> [Dihydrolipoyllysine-residue succinyltransferase] S-succinyldihydrolipoyllysine + Thiamin diphosphate (R03316, EC 1.2.4.2). Catalysed by 2-oxoglutarate dehydrogenase E1 component: 116350934. Alternatively: 2-Oxoglutarate + Enzyme N6-(lipoyl)lysine <=> [Dihydrolipoyllysine-residue succinyltransferase] S-succinyldihydrolipoyllysine + CO2 (R01700, EC 1.2.4.2). Catalysed by 2-oxoglutarate dehydrogenase E1 component: 116350934.
Step 5: [Dihydrolipoyllysine-residue succinyltransferase] S-succinyldihydrolipoyllysine => Succinyl-CoA + Enzyme N6-(dihydrolipoyl)lysine. Succinyl-CoA + Enzyme N6-(dihydrolipoyl)lysine <=> CoA + [Dihydrolipoyllysine-residue succinyltransferase] S-succinyldihydrolipoyllysine (R02570, EC 2.3.1.61). Catalysed by 2-oxoglutarate dehydrogenase E2 component (dihydrolipoamide succinyltransferase): 116336744.
Step 6: Enzyme N6-(dihydrolipoyl)lysine => Enzyme N6-(lipoyl)lysine. Enzyme N6-(dihydrolipoyl)lysine + NAD+ <=> Enzyme N6-(lipoyl)lysine + NADH + H+ (R07618, EC 1.8.1.4). Catalysed by dihydrolipoyl dehydrogenase: 116346543.
Step 7: Succinyl-CoA <=> Succinate. GTP + Succinate + CoA <=> GDP + Orthophosphate + Succinyl-CoA (R00432, EC 6.2.1.4). Catalysed by succinyl-CoA synthetase alpha subunit: Scsalpha1 (116349912); succinyl-CoA synthetase beta subunit: ScsbetaG (116350152), 116351468, 116351476. Alternatively: ITP + Succinate + CoA <=> IDP + Orthophosphate + Succinyl-CoA (R00727, EC 6.2.1.4). Catalysed by succinyl-CoA synthetase alpha subunit: Scsalpha1; succinyl-CoA synthetase beta subunit: ScsbetaG, 116351468, 116351476.
Step 8: Succinate <=> Fumarate. Quinone + Succinate <=> Hydroquinone + Fumarate (R02164, EC 1.3.5.1). Catalysed by succinate dehydrogenase (ubiquinone) flavoprotein subunit: SdhA (116352136); succinate dehydrogenase (ubiquinone) iron-sulfur subunit: SdhB (116346016); succinate dehydrogenase (ubiquinone) cytochrome b560 subunit: 116352496; succinate dehydrogenase (ubiquinone) membrane anchor subunit: SdhD (116338433).
Step 9: Fumarate <=> (S)-Malate. Reaction R01082. No gene is listed for this step.
Step 10: (S)-Malate <=> Oxaloacetate. (S)-Malate + NAD+ <=> Oxaloacetate + NADH + H+ (R00342, EC 1.1.1.37). Catalysed by malate dehydrogenase: Mdh1 (116348157); malate dehydrogenase: Mdh2 (116351157).

Photorespiration (module M00532, partly present)
Step 1: D-Ribulose 1,5-bisphosphate => 2-Phosphoglycolate + 3-Phospho-D-glycerate. Reaction R03140. No gene is listed for this step.
Step 2: 2-Phosphoglycolate => Glycolate. Reaction R01334. No gene is listed for this step.
Step 3: Glycolate + Oxygen <=> Glyoxylate + Hydrogen peroxide (R00475, EC 1.1.3.15). Catalysed by (S)-2-hydroxy-acid oxidase: Hao (116344975).
Step 4: Hydrogen peroxide => Oxygen. 2 Hydrogen peroxide <=> Oxygen + 2 H2O (R00009, EC 1.11.1.6). Catalysed by catalase: 116337910.
Step 5: From the product of step 3: Glyoxylate + L-Glutamate => 2-Oxoglutarate + Glycine. Glycine + 2-Oxoglutarate <=> Glyoxylate + L-Glutamate (R00372, EC 2.6.1.44). Catalysed by alanine-glyoxylate transaminase / (R)-3-amino-2-methylpropionate-pyruvate transaminase: 116341035; alanine-glyoxylate transaminase / serine-glyoxylate transaminase / serine-pyruvate transaminase: Agxt (116339039), 116347050.
* Alternative to step 5: Glyoxylate => Glycine. L-Alanine + Glyoxylate <=> Pyruvate + Glycine (R00369, EC 2.6.1.44). Catalysed by alanine-glyoxylate transaminase / (R)-3-amino-2-methylpropionate-pyruvate transaminase: 116341035; alanine-glyoxylate transaminase / serine-glyoxylate transaminase / serine-pyruvate transaminase: Agxt, 116347050.
Step 6: Glycine => L-Serine. 5,10-Methylenetetrahydrofolate + Glycine + H2O <=> Tetrahydrofolate + L-Serine (R00945, EC 2.1.2.1). Catalysed by glycine hydroxymethyltransferase: Shmt (116343951).
Step 7: L-Serine + Glyoxylate <=> Hydroxypyruvate + Glycine (R00588, EC 2.6.1.45). Catalysed by alanine-glyoxylate transaminase / serine-glyoxylate transaminase / serine-pyruvate transaminase: Agxt, 116347050.
Step 8: Hydroxypyruvate => D-Glycerate. Reaction R01388 or R01392. No gene is listed for this step.
Step 9: D-Glycerate => 3-Phospho-D-glycerate. Reaction R01514. No gene is listed for this step.
Step 10: From the product of step 7: Glycine => Ammonia. Reaction R01221 (116340737, 116346543, 116346700, ppl), as in step 4 of module M00621.

Further reactions
* Crotonoyl-CoA <=> (S)-3-Hydroxybutanoyl-CoA. (S)-3-Hydroxybutanoyl-CoA <=> Crotonoyl-CoA + H2O (R03026, EC 4.2.1.17). Catalysed by enoyl-CoA hydratase: Echs1.
* Acetoacetyl-CoA <=> Acetyl-CoA. 2 Acetyl-CoA <=> CoA + Acetoacetyl-CoA (R00238, EC 2.3.1.9). Catalysed by acetyl-CoA C-acetyltransferase: Acat2 (116342877), 116344007, Acat1 (116345612).
* Pyruvate => Oxaloacetate. ATP + Pyruvate + HCO3- <=> ADP + Orthophosphate + Oxaloacetate (R00344, EC 6.4.1.1). Catalysed by pyruvate carboxylase: PCB (116349445).
* D-Glycerate => 2-Phospho-D-glycerate. D-Glycerate + ATP <=> 2-Phospho-D-glycerate + ADP (R08572, EC 2.7.1.165). Catalysed by glycerate 2-kinase: 116340680.
* Oxaloacetate <=> L-Aspartate. L-Aspartate + 2-Oxoglutarate <=> Oxaloacetate + L-Glutamate (R00355, EC 2.6.1.1). Catalysed by aspartate aminotransferase, cytoplasmic: 116341697, Got1 (116349851); aspartate aminotransferase, mitochondrial: Got2 (116340712).
* Pyruvate <=> L-Alanine. L-Alanine + 2-Oxoglutarate <=> Pyruvate + L-Glutamate (R00258, EC 2.6.1.2). Catalysed by alanine transaminase: 116343579, 116343580.
* Acetate => Acetyl-CoA. ATP + Acetate + CoA <=> AMP + Diphosphate + Acetyl-CoA (R00235, EC 6.2.1.1). Catalysed by acetyl-CoA synthetase: AcCoAS (116345927).
* (S)-Malate <=> Pyruvate + CO2. (S)-Malate + NADP+ <=> Pyruvate + CO2 + NADPH + H+ (R00216, EC 1.1.1.40). Catalysed by malate dehydrogenase (oxaloacetate-decarboxylating)(NADP+): Men-b (116340851), Men (116351089).
* D-Ribose 5-phosphate <=> 5-Phospho-alpha-D-ribose 1-diphosphate. ATP + D-Ribose 5-phosphate <=> AMP + 5-Phospho-alpha-D-ribose 1-diphosphate (R01049, EC 2.7.6.1). Catalysed by ribose-phosphate pyrophosphokinase: Prps (116337821).
* 2-Oxoglutarate <=> L-Glutamate. L-Glutamate + NADP+ + H2O <=> 2-Oxoglutarate + Ammonia + NADPH + H+ (R00248, EC 1.4.1.3). Catalysed by glutamate dehydrogenase (NAD(P)+): bb8 (116338866).
* Pyruvate => Acetyl-CoA. Pyruvate + CoA + NAD+ <=> Acetyl-CoA + CO2 + NADH + H+ (R00209, EC 1.2.1.104). Catalysed by pyruvate dehydrogenase E1 component subunit alpha: 116342307, 116344804; pyruvate dehydrogenase E1 component subunit beta: Pdhb (116345787); dihydrolipoyl dehydrogenase: 116346543; pyruvate dehydrogenase E2 component (dihydrolipoyllysine-residue acetyltransferase): muc (116343309).
* Butanoyl-CoA => Crotonoyl-CoA. Butanoyl-CoA + FAD <=> FADH2 + Crotonoyl-CoA (R01175, EC 1.3.3.6, 1.3.8.1). Catalysed by acyl-CoA oxidase: ACOX1, Acox3, 116344870; butyryl-CoA dehydrogenase: 116346387, Arc42.
* 2-Oxoglutarate => Succinyl-CoA. 2-Oxoglutarate + CoA + NAD+ <=> Succinyl-CoA + CO2 + NADH + H+ (R08549, EC 1.2.1.105). Catalysed by 2-oxoglutarate dehydrogenase E1 component: 116350934; dihydrolipoyl dehydrogenase: 116346543; 2-oxoglutarate dehydrogenase E2 component (dihydrolipoamide succinyltransferase): 116336744.
* alpha-D-Glucose 6-phosphate <=> beta-D-Fructose 6-phosphate (R02740, EC 5.3.1.9). Catalysed by glucose-6-phosphate isomerase: Pgi.
* L-Serine => Ammonia + Pyruvate. L-Serine <=> Pyruvate + Ammonia (R00220, EC 4.3.1.19). Catalysed by threonine dehydratase: 116338699.
* Formaldehyde => Formate. S-Formylglutathione + H2O <=> Formate + Glutathione (R00527, EC 3.1.2.12). Catalysed by S-formylglutathione hydrolase: 116350681.
* Formaldehyde => Formate. S-(Hydroxymethyl)glutathione + NAD+ <=> S-Formylglutathione + NADH + H+ (R06983, EC 1.1.1.284). Catalysed by S-(hydroxymethyl)glutathione dehydrogenase / alcohol dehydrogenase: Fdh (116343866).

Modules complete in this genome
* Serine biosynthesis, glycerate-3P => serine (M00020)
* Citrate cycle, first carbon oxidation, oxaloacetate => 2-oxoglutarate (M00010)
* Pentose phosphate pathway (Pentose phosphate cycle) (M00004)
* PRPP biosynthesis, ribose-5P => PRPP (M00005)
* Pentose phosphate pathway, oxidative phase, glucose-6P => ribulose-5P (M00006)
* Pentose phosphate pathway, non-oxidative phase, fructose-6P => ribose-5P (M00007)
* Malonate semialdehyde pathway, propanoyl-CoA => acetyl-CoA (M00013)
* Glycine cleavage system (M00621)
* Pyruvate oxidation, pyruvate => acetyl-CoA (M00307)
